Lipopolysaccharide Biosynthesis Recycling in Salmonella enterica subsp. enterica serovar Typhimurium str. LT2
Subsystem of OptFlux repository model STM_v1.0, a genome-scale metabolic model of Salmonella enterica subsp. enterica serovar Typhimurium str. LT2. It holds 84 reactions and 47 genes.

reaction | equation | compartment | EC | gene rule | PMID
ECAtpp: enterobacterial common antigen transferase flippase cytoplasm to periplasm | Undecaprenyl-diphospho-N-acetylglucosamine-N-acetylmannosaminuronate-N-acetamido-4-6-dideoxy-D-galactose [cytosol] → Undecaprenyl-diphospho-N-acetylglucosamine-N-acetylmannosaminuronate-N-acetamido-4-6-dideoxy-D-galactose [periplasm] | several | - | wzxE | -
ECAP1pp: enterobacterial common antigen polymerase periplasm | 2 Undecaprenyl-diphospho-N-acetylglucosamine-N-acetylmannosaminuronate-N-acetamido-4-6-dideoxy-D-galactose → H + Undecaprenyl-diphosphate + enterobacterial-common-antigen-x2-undecaprenyl-diphosphate | periplasm | - | wecF and wzzE | -
ECAP2pp: enterobacterial common antigen polymerase periplasm | enterobacterial-common-antigen-x2-undecaprenyl-diphosphate + Undecaprenyl-diphospho-N-acetylglucosamine-N-acetylmannosaminuronate-N-acetamido-4-6-dideoxy-D-galactose → H + Undecaprenyl-diphosphate + enterobacterial-common-antigen-x3-undecaprenyl-diphosphate | periplasm | - | wecF and wzzE | -
ECAP3pp: enterobacterial common antigen polymerase periplasm | Undecaprenyl-diphospho-N-acetylglucosamine-N-acetylmannosaminuronate-N-acetamido-4-6-dideoxy-D-galactose + enterobacterial-common-antigen-x3-undecaprenyl-diphosphate → H + enterobacterial-common-antigen-x4-undecaprenyl-diphosphate + Undecaprenyl-diphosphate | periplasm | - | wecF and wzzE | -
ECA4OALpp: enterobacterial common antigen x4 O antigen ligase periplasm | core-oligosaccharide-lipid-A + enterobacterial-common-antigen-x4-undecaprenyl-diphosphate → H + enterobacterial-common-antigen-x4-core-oligosaccharide-lipid-A + Undecaprenyl-diphosphate | periplasm | - | rfaL | -
ECA4COLIPAtex: enterobacterial common antigen x4 core oligosaccharide lipid A transport periplasm to extracellular | enterobacterial-common-antigen-x4-core-oligosaccharide-lipid-A [periplasm] → enterobacterial-common-antigen-x4-core-oligosaccharide-lipid-A [extracellular] | several | - | - | -
KDOPS: 3 deoxy D manno octulosonic acid 8 phosphate synthase | H2O + D-Arabinose-5-phosphate + Phosphoenolpyruvate → Phosphate + 3-Deoxy-D-manno-octulosonate-8-phosphate | cytosol | 2.5.1.55 | kdsA | -
KDOPP: 3 deoxy manno octulosonate 8 phosphatase | H2O + 3-Deoxy-D-manno-octulosonate-8-phosphate → Phosphate + 3-Deoxy-D-manno-2-octulosonate | cytosol | 3.1.3.45 | yrbI | -
KDOCT2: 3 deoxy manno octulosonate cytidylyltransferase | CTP + 3-Deoxy-D-manno-2-octulosonate → Diphosphate + CMP-3-deoxy-D-manno-octulosonate | cytosol | 2.7.7.38 | kdsB | -
MOAT: 3 deoxy D manno octulosonic acid transferase | CMP-3-deoxy-D-manno-octulosonate + 2-3-2-3-Tetrakis-beta-hydroxymyristoyl-D-glucosaminyl-1-6-beta-D-glucosamine-1-4-bisphosphate → H + CMP + KDO-lipid-IV-A | cytosol | 2.4.99.12 | kdtA | -
MOAT2: 3 deoxy D manno octulosonic acid transferase | CMP-3-deoxy-D-manno-octulosonate + KDO-lipid-IV-A → H + CMP + KDO-2-lipid-IV-A | cytosol | 2.4.99.13 | kdtA | -
EDTXS1: Endotoxin Synthesis lauroyl transferase | Dodecanoyl-ACP-n-C120ACP + KDO-2-lipid-IV-A → apoprotein-acyl-carrier-protein + KDO-2-lipid-IV-A-with-laurate | cytosol | 2.3.1.241 | htrB | -
UAGAAT: UDP N acetylglucosamine acyltransferase | R-3-Hydroxytetradecanoyl-acyl-carrier-protein + UDP-N-acetyl-D-glucosamine ⇌ apoprotein-acyl-carrier-protein + UDP-3-O-3-hydroxytetradecanoyl-N-acetylglucosamine | cytosol | 2.3.1.129 | acpP and lpxA | -
UHGADA: UDP 3 O acetylglucosamine deacetylase | H2O + UDP-3-O-3-hydroxytetradecanoyl-N-acetylglucosamine → Acetate + UDP-3-O-3-hydroxytetradecanoyl-D-glucosamine | cytosol | 3.5.1.108 | lpxC | -
U23GAAT: UDP 3 O 3 hydroxymyristoyl glucosamine acyltransferase | R-3-Hydroxytetradecanoyl-acyl-carrier-protein + UDP-3-O-3-hydroxytetradecanoyl-D-glucosamine → H + apoprotein-acyl-carrier-protein + UDP-2-3-bis-3-hydroxytetradecanoyl-glucosamine | cytosol | 2.3.1.191 | lpxD | -
LPADSS: Lipid A disaccaride synthase | 2-3-Bis-3-hydroxytetradecanoyl-beta-D-glucosaminyl-1-phosphate + UDP-2-3-bis-3-hydroxytetradecanoyl-glucosamine → H + UDP + Lipid-A-Disaccharide | cytosol | 2.4.1.182 | lpxB | -
TDSK: Tetraacyldisaccharide 4 kinase | ATP + Lipid-A-Disaccharide → ADP + H + 2-3-2-3-Tetrakis-beta-hydroxymyristoyl-D-glucosaminyl-1-6-beta-D-glucosamine-1-4-bisphosphate | cytosol | 2.7.1.130 | lpxK | -
USHD: UDP sugar hydrolase | H2O + UDP-2-3-bis-3-hydroxytetradecanoyl-glucosamine → UMP + 2-3-Bis-3-hydroxytetradecanoyl-beta-D-glucosaminyl-1-phosphate + 2 H | cytosol | 3.6.1.54 | lpxH | -
EDTXS2: Endotoxin Synthesis myristoyl transferase | Myristoyl-ACP-n-C140ACP + KDO-2-lipid-IV-A-with-laurate → apoprotein-acyl-carrier-protein + KDO-2-lipid-A | cytosol | 2.3.1.243 | msbB | -
HEPT1: heptosyltransferase I LPS core synthesis | ADP-L-glycero-D-manno-heptose + KDO-2-lipid-A → ADP + H + heptosyl-kdo2-lipidA | cytosol | 2.4 | rfaC | -
HEPT2: heptosyltransferase II LPS core synthesis | ADP-L-glycero-D-manno-heptose + heptosyl-kdo2-lipidA → ADP + H + heptosyl-heptosyl-kdo2-lipidA | cytosol | 2 | rfaF | -
HEPK1: LPS heptose kinase I LPS core synthesis | ATP + heptosyl-heptosyl-kdo2-lipidA → ADP + H + phospho-heptosyl-heptosyl-kdo2-lipidA | cytosol | - | rfaP | -
HEPT3: heptosyltransferase III LPS core synthesis | ADP-L-glycero-D-manno-heptose + phospho-heptosyl-heptosyl-kdo2-lipidA → ADP + H + heptosyl-phospho-heptosyl-heptosyl-kdo2-lipidA | cytosol | - | rfaQ | -
HEPK2: LPS heptose kinase II LPS core synthesis | ATP + heptosyl-phospho-heptosyl-heptosyl-kdo2-lipidA → ADP + H + phospho-heptosyl-phospho-heptosyl-heptosyl-kdo2-lipidA | cytosol | - | rfaY | -
MOAT3C: 3 deoxy D manno octulosonic acid transferase III LPS core biosynthesis | phospho-heptosyl-phospho-heptosyl-heptosyl-kdo2-lipidA + CMP-3-deoxy-D-manno-octulosonate → H + CMP + kdo-phospho-heptosyl-phospho-heptosyl-heptosyl-kdo2-lipidA | cytosol | - | rfaZ | -
RHAT1: rhamnosyltransferase I LPS core biosynthesis | kdo-phospho-heptosyl-phospho-heptosyl-heptosyl-kdo2-lipidA + dTDP-L-rhamnose → H + dTDP + inner-core-oligosaccharide-lipid-A-E-coli | cytosol | - | yibR | -
GLCTR1: glucosyltransferase I LPS core synthesis | UDPglucose + inner-core-oligosaccharide-lipid-A-E-coli → H + UDP + glucosyl-inner-core-oligosaccharide-lipid-A | cytosol | - | rfaG | -
GALT1: galactosyltransferase I LPS core synthesis | glucosyl-inner-core-oligosaccharide-lipid-A + UDPglucose → H + UDP + galactosyl-glucosyl-inner-core-oligosaccharide-lipid-A | cytosol | - | rfaB | -
GLCTR2: glucosyltransferase II LPS core synthesis | UDPglucose + galactosyl-glucosyl-inner-core-oligosaccharide-lipid-A → H + UDP + glucosyl-galactosyl-glucosyl-inner-core-oligosaccharide-lipid-A | cytosol | - | rfaI | -
GLCTR3: glucosyltransferase III LPS core synthesis | UDPglucose + glucosyl-galactosyl-glucosyl-inner-core-oligosaccharide-lipid-A → H + UDP + glucosyl-glucosyl-galactosyl-glucosyl-inner-core-oligosaccharide-lipid-A | cytosol | - | rfaJ | -
HEPT4: heptosyltransferase IV LPS core synthesis | ADP-L-glycero-D-manno-heptose + glucosyl-glucosyl-galactosyl-glucosyl-inner-core-oligosaccharide-lipid-A → ADP + H + core-oligosaccharide-lipid-A | cytosol | 2.4.1.56 | rfaK | -
COLIPAabcpp: core oligosaccharide lipid A transport via ABC system periplasm | H2O [cytosol] + ATP [cytosol] + core-oligosaccharide-lipid-A [cytosol] → ADP [cytosol] + Phosphate [cytosol] + H [cytosol] + core-oligosaccharide-lipid-A [periplasm] | several | - | msbA | -
COLIPAtex: core oligosaccharide lipid A transport via vector periplasm to extracellular | core-oligosaccharide-lipid-A [periplasm] → core-oligosaccharide-lipid-A [extracellular] | several | - | - | -
LIPAHT2ex: core oligosaccharide lipid Ahexadecanoate transferase n C160  extracellular membrane | core-oligosaccharide-lipid-A + H + Hexadecanoate-n-C160 → H2O + hepta-acylated-core-oligosaccharide-lipid-A-E-coli | extracellular | - | pagP | -
LA4NTpp: 4 amino 4 deoxy L arabinotransferase LPS lipid A modification periplasmic face of membrane | core-oligosaccharide-lipid-A + undecaprenyl-phosphate-4-amino-4-deoxy-L-arabinose → 4-Amino-4-deoxy-L-arabinose-modified-core-oligosaccharide-lipid-A + Undecaprenyl-phosphate | periplasm | - | pqaB | -
ACOLIPAtex: arabinose modified core oligosaccharide lipid A transport via vector periplasm to extracellular | 4-Amino-4-deoxy-L-arabinose-modified-core-oligosaccharide-lipid-A [periplasm] → 4-Amino-4-deoxy-L-arabinose-modified-core-oligosaccharide-lipid-A [extracellular] | several | - | - | -
UDCPPtppi: undecaprenyl phosphate transport cytoplasm to periplasm | Undecaprenyl-phosphate [periplasm] → Undecaprenyl-phosphate [cytosol] | several | - | - | -
UPLA4FNT: undecaprenyl phosphate L Ara4FN transferase | Undecaprenyl-phosphate + uridine-5--diphospho-beta-4-deoxy-4-formamido-L-arabinose → UDP + undecaprenyl-phosphate-4-amino-4-formyl-L-arabinose | cytosol | - | pmrF | -
UPLA4FNF: undecaprenyl phosphate L Ara4FN formylase | H2O + undecaprenyl-phosphate-4-amino-4-formyl-L-arabinose → Formate + undecaprenyl-phosphate-4-amino-4-deoxy-L-arabinose | cytosol | - | - | -
ULA4Ntppi: transport cytoplasm to periplasm | undecaprenyl-phosphate-4-amino-4-deoxy-L-arabinose [cytosol] → undecaprenyl-phosphate-4-amino-4-deoxy-L-arabinose [periplasm] | several | - | - | -
OGLT: galactosyltransferase LPS O antigen biosynthesis | Undecaprenyl-phosphate + UDPgalactose → UMP + Undecaprenyl-diphosphate-galactose | cytosol | - | rfbP | -
ORLT: rhamnosyl transferase LPS O antigen biosynthesis | dTDP-L-rhamnose + Undecaprenyl-diphosphate-galactose → H + dTDP + Undecaprenyl-diphosphate-galactose-rhamnose | cytosol | - | rfbN | -
OMLT: mannosyl transferase LPS O antigen biosynthesis | GDP-D-mannose + Undecaprenyl-diphosphate-galactose-rhamnose → H + GDP + Undecaprenyl-diphosphate-galactose-rhamnose-mannose | cytosol | - | rfbU | -
OALT: abequosyl transferase LPS O antigen biosynthesis | Undecaprenyl-diphosphate-galactose-rhamnose-mannose + CDP-abequose → H + CDP + Undecaprenyl-diphosphate-galactose-rhamnose-mannose-abequose | cytosol | - | rfbV | -
udcdpgalrmnmanabetpp: Undecaprenyl diphosphate galactose rhamnose mannose abequose flippase cytoplasm to periplasm | Undecaprenyl-diphosphate-galactose-rhamnose-mannose-abequose [cytosol] → Undecaprenyl-diphosphate-galactose-rhamnose-mannose-abequose [periplasm] | several | - | rfbX | -
OAP1pp: O antigen polymerase 1 periplasm | 2 Undecaprenyl-diphosphate-galactose-rhamnose-mannose-abequose → H + Undecaprenyl-diphosphate + Undecaprenyl-diphosphate-O-antigene-2x | periplasm | - | rfc | -
OAP2pp: O antigen polymerase 2 periplasm | Undecaprenyl-diphosphate-galactose-rhamnose-mannose-abequose + Undecaprenyl-diphosphate-O-antigene-2x → H + Undecaprenyl-diphosphate + Undecaprenyl-diphosphate-O-antigene-3x | periplasm | - | rfc | -
OAP3pp: O antigen polymerase 3 periplasm | Undecaprenyl-diphosphate-galactose-rhamnose-mannose-abequose + Undecaprenyl-diphosphate-O-antigene-3x → H + Undecaprenyl-diphosphate + Undecaprenyl-diphosphate-O-antigene-4x | periplasm | - | rfc | -
OAP4pp: O antigen polymerase 4 periplasm | Undecaprenyl-diphosphate-galactose-rhamnose-mannose-abequose + Undecaprenyl-diphosphate-O-antigene-4x → H + Undecaprenyl-diphosphate + Undecaprenyl-diphosphate-O-antigene-5x | periplasm | - | rfc | -
OAP5pp: O antigen polymerase 5 periplasm | Undecaprenyl-diphosphate-galactose-rhamnose-mannose-abequose + Undecaprenyl-diphosphate-O-antigene-5x → H + Undecaprenyl-diphosphate + Undecaprenyl-diphosphate-O-antigene-6x | periplasm | - | rfc | -
OAP6pp: O antigen polymerase 6 periplasm | Undecaprenyl-diphosphate-galactose-rhamnose-mannose-abequose + Undecaprenyl-diphosphate-O-antigene-6x → H + Undecaprenyl-diphosphate + Undecaprenyl-diphosphate-O-antigene-7x | periplasm | - | rfc | -
OAP7pp: O antigen polymerase 7 periplasm | Undecaprenyl-diphosphate-galactose-rhamnose-mannose-abequose + Undecaprenyl-diphosphate-O-antigene-7x → H + Undecaprenyl-diphosphate + Undecaprenyl-diphosphate-O-antigene-8x | periplasm | - | rfc | -
OAP8pp: O antigen polymerase 8 periplasm | Undecaprenyl-diphosphate-galactose-rhamnose-mannose-abequose + Undecaprenyl-diphosphate-O-antigene-8x → H + Undecaprenyl-diphosphate + Undecaprenyl-diphosphate-O-antigene-9x | periplasm | - | rfc | -
OAP9pp: O antigen polymerase 9 periplasm | Undecaprenyl-diphosphate-galactose-rhamnose-mannose-abequose + Undecaprenyl-diphosphate-O-antigene-9x → H + Undecaprenyl-diphosphate + Undecaprenyl-diphosphate-O-antigene-10x | periplasm | - | rfc | -
OAP10pp: O antigen polymerase 10 periplasm | Undecaprenyl-diphosphate-galactose-rhamnose-mannose-abequose + Undecaprenyl-diphosphate-O-antigene-10x → H + Undecaprenyl-diphosphate + Undecaprenyl-diphosphate-O-antigene-11x | periplasm | - | rfc | -
OAP11pp: O antigen polymerase 11 periplasm | Undecaprenyl-diphosphate-galactose-rhamnose-mannose-abequose + Undecaprenyl-diphosphate-O-antigene-11x → H + Undecaprenyl-diphosphate + Undecaprenyl-diphosphate-O-antigene-12x | periplasm | - | rfc | -
OAP12pp: O antigen polymerase 12 periplasm | Undecaprenyl-diphosphate-galactose-rhamnose-mannose-abequose + Undecaprenyl-diphosphate-O-antigene-12x → H + Undecaprenyl-diphosphate + Undecaprenyl-diphosphate-O-antigene-13x | periplasm | - | rfc | -
OAP13pp: O antigen polymerase 13 periplasm | Undecaprenyl-diphosphate-galactose-rhamnose-mannose-abequose + Undecaprenyl-diphosphate-O-antigene-13x → H + Undecaprenyl-diphosphate + Undecaprenyl-diphosphate-O-antigene-14x | periplasm | - | rfc | -
OAP14pp: O antigen polymerase 14 periplasm | Undecaprenyl-diphosphate-galactose-rhamnose-mannose-abequose + Undecaprenyl-diphosphate-O-antigene-14x → H + Undecaprenyl-diphosphate + Undecaprenyl-diphosphate-O-antigene-15x | periplasm | - | rfc | -
OAP15pp: O antigen polymerase 15 periplasm | Undecaprenyl-diphosphate-galactose-rhamnose-mannose-abequose + Undecaprenyl-diphosphate-O-antigene-15x → H + Undecaprenyl-diphosphate + Undecaprenyl-diphosphate-O-antigene-16x | periplasm | - | rfc | -
OAP16pp: O antigen polymerase 16 periplasm | Undecaprenyl-diphosphate-galactose-rhamnose-mannose-abequose + Undecaprenyl-diphosphate-O-antigene-16x → H + Undecaprenyl-diphosphate + Undecaprenyl-diphosphate-O-antigene-17x | periplasm | - | rfc | -
OAP17pp: O antigen polymerase 17 periplasm | Undecaprenyl-diphosphate-galactose-rhamnose-mannose-abequose + Undecaprenyl-diphosphate-O-antigene-17x → H + Undecaprenyl-diphosphate + Undecaprenyl-diphosphate-O-antigene-18x | periplasm | - | rfc | -
OAP18pp: O antigen polymerase 18 periplasm | Undecaprenyl-diphosphate-galactose-rhamnose-mannose-abequose + Undecaprenyl-diphosphate-O-antigene-18x → H + Undecaprenyl-diphosphate + Undecaprenyl-diphosphate-O-antigene-19x | periplasm | - | rfc | -
OAP19pp: O antigen polymerase 19 periplasm | Undecaprenyl-diphosphate-galactose-rhamnose-mannose-abequose + Undecaprenyl-diphosphate-O-antigene-19x → H + Undecaprenyl-diphosphate + Undecaprenyl-diphosphate-O-antigene-20x | periplasm | - | rfc | -
udcdp20OagLpp: O antigen x20 ligase periplasm | core-oligosaccharide-lipid-A + Undecaprenyl-diphosphate-O-antigene-20x → H + Undecaprenyl-diphosphate + O-antigen-x20-core-oligosaccharide-lipid-A | periplasm | - | rfaL | -
colipa20Oagtex: O antigen x20 core oligosaccharide lipid A transport periplasm to extracellular | O-antigen-x20-core-oligosaccharide-lipid-A [periplasm] → O-antigen-x20-core-oligosaccharide-lipid-A [extracellular] | several | - | - | -
LIPAabcpp: lipid A transport via ABC system periplasm | H2O [cytosol] + ATP [cytosol] + KDO-2-lipid-A [cytosol] → ADP [cytosol] + Phosphate [cytosol] + H [cytosol] + KDO-2-lipid-A [periplasm] | several | - | msbA | -
LIPAtex: lipid A transport via vector periplasm to extracellular | KDO-2-lipid-A [periplasm] → KDO-2-lipid-A [extracellular] | several | - | - | -
LIPAHTex: Lipid Ahexadecanoate transferase n C160  extracellular membrane | H + Hexadecanoate-n-C160 + KDO-2-lipid-A → H2O + hepta-acylated-KDO-2-lipid-A | extracellular | - | pagP | -
PETNT161pp: phosphoethanolamine transferase c C161 | phosphatidylethanolamine-dihexadec-9enoyl-n-C161 + KDO-2-lipid-A → 1-2-Diacyl-sn-glycerol-dihexadec-9-enoyl-n-C161 + phosphoethanolamine-KDO-2-lipid-A | periplasm | - | yhjW | -
ENLIPAtex: phosphoethanolamine lipid A transport via vector periplasm to extracellular | phosphoethanolamine-KDO-2-lipid-A [periplasm] → phosphoethanolamine-KDO-2-lipid-A [extracellular] | several | - | - | -
PETNT181pp: phosphoethanolamine transferase c C161 | KDO-2-lipid-A + phosphatidylethanolamine-dioctadec-11-enoyl-n-C181 → 1-2-Diacyl-sn-glycerol-dioctadec-11-enoyl-n-C181 + phosphoethanolamine-KDO-2-lipid-A | periplasm | - | yhjW | -
EDTXS3: Endotoxin Synthesis palmitoleoyl ACP | cis-hexadec-9-enoyl-acyl-carrier-protein-n-C161 + KDO-2-lipid-IV-A → apoprotein-acyl-carrier-protein + KDO-2-lipid-IV-A-with-palmitoleoyl | cytosol | - | ddg | -
EDTXS4: Endotoxin Synthesis myristoyl transferase | Myristoyl-ACP-n-C140ACP + KDO-2-lipid-IV-A-with-palmitoleoyl → apoprotein-acyl-carrier-protein + cold-adapted-KDO-2-lipid-A | cytosol | - | msbB | -
LIPACabcpp: lipid cold A transport via ABC system periplasm | H2O [cytosol] + ATP [cytosol] + cold-adapted-KDO-2-lipid-A [cytosol] → ADP [cytosol] + Phosphate [cytosol] + H [cytosol] + cold-adapted-KDO-2-lipid-A [periplasm] | several | - | msbA | -
CLIPAtex: cold lipid A transport via vector periplasm to extracellular | cold-adapted-KDO-2-lipid-A [periplasm] → cold-adapted-KDO-2-lipid-A [extracellular] | several | - | - | -
S7PI: sedoheptulose 7 phosphate isomerase | Sedoheptulose-7-phosphate → D-Glycero-D-manno-heptose-7-phosphate | cytosol | 5.3.1.28 | ghmA | -
GMHEPK: D glycero D manno heptose 7 phosphate kinase | ATP + D-Glycero-D-manno-heptose-7-phosphate → ADP + H + D-Glycero-D-manno-heptose-1-7-bisphosphate | cytosol | - | rfaE | -
GMHEPPA: D glycero D manno heptose 1 7 bisphosphate phosphatase | H2O + D-Glycero-D-manno-heptose-1-7-bisphosphate → Phosphate + D-Glycero-D-manno-heptose-1-phosphate | cytosol | - | yaeD | -
GMHEPAT: D glycero D manno hepose 1 phosphate adenyltransferase | H + ATP + D-Glycero-D-manno-heptose-1-phosphate → Diphosphate + ADP-D-glycero-D-manno-heptose | cytosol | 2.7.7.70 | rfaE | -
AGMHE: ADP D glycero D manno heptose epimerase | ADP-D-glycero-D-manno-heptose → ADP-L-glycero-D-manno-heptose | cytosol | 5.1.3.20 | rfaD | -
UDPGDC: UDP glucuronate C 4  decarboxylase | Nicotinamide-adenine-dinucleotide + UDP-D-glucuronate → Nicotinamide-adenine-dinucleotide--reduced + CO2 + UDP-4-keto-pyranose | cytosol | 1.1.1.305 | yfbG | -
UDPKAAT: UDP 4  ketopentoseUDP 4 amino 4 deoxy L arabinose aminotransferase | L-Glutamate + UDP-4-keto-pyranose ⇌ 2-Oxoglutarate + uridine-5--diphospho-beta-4-deoxy-4-amino-L-arabinose | cytosol | 2.6.1.87 | yfbE | -
ULA4NFT: UDP L Ara4N formyltransferase | 10-Formyltetrahydrofolate + uridine-5--diphospho-beta-4-deoxy-4-amino-L-arabinose → H + 5-6-7-8-Tetrahydrofolate + uridine-5--diphospho-beta-4-deoxy-4-formamido-L-arabinose | cytosol | 2.1.2.13 | yfbG | -

Genes: rfaD, msbA, rfaL, wecF, wzzE, wzxE, htrB, msbB, ddg, rfaB, rfaG, rfaI, rfaJ, rfaE, yaeD, rfaP, rfaY, rfaC, rfaF, rfaQ, rfaK, kdsB, yrbI, kdsA, pqaB, lpxB, kdtA, rfaZ, yhjW, yibR, ghmA, lpxK, lpxD, acpP, lpxA, yfbG, yfbE, lpxC, pmrF, lpxH, rfbX, rfbP, rfbN, rfbU, rfbV, rfc, pagP